Transport, nucleus in Chlamydomonas reinhardtii
Subsystem of creinhardtii_no_underscores (svooss/iSO1949_N_oceanica-GEM), a genome-scale metabolic model of Chlamydomonas reinhardtii. It holds 15 reactions and 12 genes.

- 2-Dehydropantoate [cytosol] <=> 2-Dehydropantoate [nucleus]. 2-Dehydropantoate transport, nucleus, no gene assigned.
- S-Adenosyl-L-homocysteine [cytosol] <=> S-Adenosyl-L-homocysteine [nucleus]. S-Adenosylhomocysteine transport, nucleus, no gene assigned.
- S-Adenosyl-L-methionine [cytosol] <=> S-Adenosyl-L-methionine [nucleus]. S-Adenosyl-L-methionine transport, nucleus, no gene assigned.
- AMP [cytosol] <=> AMP [nucleus]. AMP transport, nucleus, no gene assigned.
- Adenosine 5'-phosphosulfate [cytosol] <=> Adenosine 5'-phosphosulfate [nucleus]. adenosine 5'-phosphosulfate transport, nucleus, no gene assigned.
- GMP [cytosol] <=> GMP [nucleus] + H+ [nucleus]. GMP transport, nucleus, no gene assigned.
- Hydrogen peroxide [cytosol] <=> Hydrogen peroxide [nucleus]. hydrogen peroxide transport via diffusion, nucleus, no gene assigned.
- H2O [cytosol] <=> H2O [nucleus]. water transport via diffusion, nucleus, no gene assigned.
- Ammonium [cytosol] <=> Ammonium [nucleus]. Ammonium transporter, nucleus, encoded by Cre13.g569850.t1.2 or Cre02.g111050.t1.1 or Cre03.g159254.t1.2 or Cre03.g159254.t2.1 or Cre07.g355650.t1.1 or Cre09.g400750.t1.2 or Cre14.g629920.t1.1 or Cre06.g293051.t1.1 or Cre12.g531000.t1.2 or Cre12.g531000.t2.1.
- O2 [cytosol] <=> O2 [nucleus]. O2 transport (diffusion), nucleus, no gene assigned.
- Phosphate [cytosol] <=> Phosphate [nucleus]. phosphate transport, nuclear, encoded by Cre03.g172300.t1.2.
- Sulfate [cytosol] <=> Sulfate [nucleus]. sulfate transport, nucleus, no gene assigned.
- UDP [cytosol] <=> UDP [nucleus]. udp intracellular transport, nucleus, no gene assigned.
- NAD+ [nucleus] => NAD+ [cytosol]. NAD transport, nucleus, no gene assigned.
- UDP-glucose [cytosol] + ATP [cytosol] + H2O [cytosol] => UDP-glucose [nucleus] + ADP [cytosol] + Phosphate [cytosol] + H+ [cytosol]. UDP-glucose ABC transporter, nuclear, encoded by Cre16.g673000.t1.2.

Genes: Cre13.g569850.t1.2, Cre02.g111050.t1.1, Cre03.g159254.t1.2, Cre03.g159254.t2.1, Cre07.g355650.t1.1, Cre09.g400750.t1.2, Cre14.g629920.t1.1, Cre06.g293051.t1.1, Cre12.g531000.t1.2, Cre12.g531000.t2.1, Cre03.g172300.t1.2, Cre16.g673000.t1.2